One subsystem of Path2Models BMID000000140870, a genome-scale metabolic model of Yersinia pestis (strain D106004): 22 reactions and 27 genes.
The model assigns no subsystems; reactions are grouped by the KEGG pathway of their KEGG reaction, so a group may be only a fragment of its pathway. Arrows are two-way because the pipeline did not curate directions.

1. isocitrate hydro-lyase (cis-aconitate-forming), EC 4.2.1.3
   H2O + cis-aconitate(3-) <=> isocitrate(3-)  (intracellular)
   Genes: YPD4_1952 or YPD4_2999

2. isocitrate glyoxylate-lyase (succinate-forming), EC 4.1.3.1
   isocitrate(3-) <=> succinate(2-) + glyoxylate  (intracellular)
   Genes: YPD4_3279

3. acetyl-CoA:glyoxylate C-acetyltransferase (thioester-hydrolysing, carboxymethyl-forming), EC 2.3.3.9, 4.1.3.2
   H2O + acetyl-CoA(4-) + glyoxylate <=> H(+) + CoA + (S)-malate  (intracellular)
   Genes: YPD4_3280

4. (S)-malate:NAD+ oxidoreductase, EC 1.1.1.299, 1.1.1.37, 1.1.1.38
   H(+) + NADH(2-) + oxaloacetate <=> NAD(+) + (S)-malate  (intracellular)
   Genes: YPD4_3237

5. D-Glycerate:NAD+ 2-oxidoreductase, EC 1.1.1.26, 1.1.1.29, 1.1.1.79, 1.1.1.81
   H(+) + NADH(2-) + 3-hydroxypyruvate <=> D-glycerate + NAD(+)  (intracellular)
   Genes: YPD4_2475

6. ATP:(R)-glycerate 3-phosphotransferase, EC 2.7.1.31
   H(+) + 3-phospho-D-glycerate + ADP <=> D-glycerate + ATP  (intracellular)
   Genes: YPD4_3501

7. D-Glycerate:NADP+ 2-oxidoreductase, EC 1.1.1.79, 1.1.1.81, 1.1.1.92
   H(+) + 3-hydroxypyruvate + NADPH <=> D-glycerate + NADP(+)  (intracellular)
   Genes: YPD4_2475

8. Formate:NAD+ oxidoreductase, EC 1.2.1.2
   formate + NAD(+) <=> NADH(2-) + CO(2)  (intracellular)
   Genes: YPD4_0299 or YPD4_3569 or YPD4_3570 or YPD4_3571 or YPD4_3572

9. glycine synthase, EC 1.4.4.2, 1.8.1.4, 2.1.2.10
   glycine + (6S)-5,6,7,8-tetrahydrofolate + NAD(+) <=> NADH(2-) + CO(2) + NH4(+) + (6R)-5,10-methylenetetrahydrofolate  (intracellular)
   Genes: YPD4_0775 or YPD4_0774

10. 5,10-Methylenetetrahydrofolate:glycine hydroxymethyltransferase, EC 2.1.2.1
   (6R)-5,10-methylenetetrahydrofolate + H2O + glycine <=> L-serine + (6S)-5,6,7,8-tetrahydrofolate  (intracellular)
   Genes: YPD4_2288 or YPD4_0774

11. L-Serine:glyoxylate aminotransferase, EC 2.6.1.45
   L-serine + glyoxylate <=> glycine + 3-hydroxypyruvate  (intracellular)
   Genes: YPD4_2288

12. hydroxypyruvate aldose-ketose-isomerase, EC 5.3.1.22
   3-hydroxypyruvate <=> 2-hydroxy-3-oxopropanoate  (intracellular)
   Genes: YPD4_1099

13. 10-Formyltetrahydrofolate amidohydrolase, EC 3.5.1.10
   H2O + 10-formyltetrahydrofolate(2-) <=> H(+) + formate + (6S)-5,6,7,8-tetrahydrofolate  (intracellular)
   Genes: YPD4_1909

14. meso-tartrate:NAD+ oxidoreductase, EC 1.1.1.93, 1.3.1.7
   H(+) + NADH(2-) + 2-hydroxy-3-oxosuccinate(2-) <=> (2R,3S)-tartrate + NAD(+)  (intracellular)
   Genes: YPD4_2181

15. R06180, EC 1.1.1.93
   H(+) + NADH(2-) + 2-hydroxy-3-oxosuccinate(2-) <=> NAD(+) + L-tartrate  (intracellular)
   Genes: YPD4_2181

16. L-Glutamate:ammonia ligase (ADP-forming), EC 6.3.1.2
   H(+) + L-glutamine zwitterion + ADP + phosphate <=> NH4(+) + ATP + L-glutamate  (intracellular)
   Genes: YPD4_0023 or YPD4_0735 or YPD4_1706

17. 4-hydroxy-2-oxoglutarate glyoxylate-lyase (pyruvate-forming), EC 4.1.1.3, 4.1.2.14, 4.1.3.16
   pyruvate + glyoxylate <=> 4-hydroxy-2-oxoglutarate(2-)  (intracellular)
   Genes: YPD4_1827

18. citrate hydro-lyase (cis-aconitate-forming), EC 4.2.1.3, 4.2.1.4
   H2O + cis-aconitate(3-) <=> citrate  (intracellular)
   Genes: YPD4_1952 or YPD4_2999

19. acetyl-CoA:oxaloacetate C-acetyltransferase (thioester-hydrolysing), EC 2.3.3.1, 2.3.3.3, 4.1.3.7
   H2O + acetyl-CoA(4-) + oxaloacetate <=> H(+) + CoA + citrate  (intracellular)
   Genes: YPD4_0964 or YPD4_1695

20. 2-Phosphoglycolate phosphohydrolase, EC 3.1.3.18
   H2O + 2-phosphonatoglycolate(3-) <=> glycolate + phosphate  (intracellular)
   Genes: YPD4_0137

21. D-Ribulose 1,5-bisphosphate oxygenase, EC 4.1.1.-, 4.1.1.39
   2 H(+) + 3-phospho-D-glycerate + 2-phosphonatoglycolate(3-) <=> D-ribulose 1,5-bisphosphate(4-) + dioxygen  (intracellular)
   Genes: YPD4_3335

22. hydrogen-peroxide:hydrogen-peroxide oxidoreductase, EC 1.11.1.21, 1.11.1.6
   2 H2O + dioxygen <=> 2 hydrogen peroxide  (intracellular)
   Genes: YPD4_1073

Subsystem: Glyoxylate and dicarboxylate metabolism